Nitrogen metabolism in an organism or community that the file does not name
Subsystem of SA_300T_an (abzuniga22/gem3), a genome-scale metabolic model of an organism or community that the file does not name. It holds 4 reactions and 7 genes.
The model file names no subsystems; reactions are grouped by the subsystem or pathway that their identifiers have in BiGG, VMH, KEGG or MetaCyc, so a group may be only a fragment of its pathway.

- NADPH + 2 Nitric oxide + 2 O2 -> H+ + NADP+ + 2 Nitrate in the cytosol. nitric oxide dioxygenase (EC 1.14.12.17), encoded by USA300HOU_0249.
- 2 Nitric oxide + 2 O2 + NADH -> H+ + 2 Nitrate + NAD+ in the cytosol. nitric oxide dioxygenase (EC 1.14.12.17), encoded by USA300HOU_0249.
- 5 H+ + 3 NADPH + Nitrite -> Ammonium + 2 H2O + 3 NADP+ in the cytosol. nitrite Reductase (NADPH) (EC 1.7.1.4), encoded by USA300HOU_2381 or USA300HOU_2382.
- 3 H+ + H2O + Allophanate -> 2 Ammonium + 2 CO2 in the cytosol. allophanate hydrolase (EC 3.5.1.54), encoded by (USA300HOU_1609 or USA300HOU_0740) and (USA300HOU_1608 or USA300HOU_0741).

Genes: USA300HOU_0249, USA300HOU_2381, USA300HOU_2382, USA300HOU_1609, USA300HOU_0740, USA300HOU_1608, USA300HOU_0741